A KEGG organism pathway
Organism: Sporosarcina sp. Te-1 (Prokaryotes > Bacteria > Bacilli > Sporosarcina)
The steps and any description are KEGG's general ones. This genome's genes are matched to them by orthology.

[Reaction sequence 1]
1) L-Glutamyl-tRNA(Glu) => (S)-4-Amino-5-oxopentanoate. L-Glutamyl-tRNA(Glu) + NADPH + H+ <=> (S)-4-Amino-5-oxopentanoate + tRNA(Glu) + NADP+ (R04109, EC 1.2.1.70). Catalysed by glutamyl-tRNA reductase: J3U78_01455.
2) (S)-4-Amino-5-oxopentanoate => 5-Aminolevulinate. 5-Aminolevulinate <=> (S)-4-Amino-5-oxopentanoate (R02272, EC 5.4.3.8). Catalysed by glutamate-1-semialdehyde 2,1-aminomutase: hemL (J3U78_01480), J3U78_09110.
3) 5-Aminolevulinate => Porphobilinogen. 2 5-Aminolevulinate <=> Porphobilinogen + 2 H2O (R00036, EC 4.2.1.24). Catalysed by porphobilinogen synthase: hemB (J3U78_01475).
4) Porphobilinogen => Hydroxymethylbilane. 4 Porphobilinogen + H2O <=> Hydroxymethylbilane + 4 Ammonia (R00084, EC 2.5.1.61). Catalysed by hydroxymethylbilane synthase: hemC (J3U78_01465).
5) Hydroxymethylbilane => Uroporphyrinogen III. Hydroxymethylbilane <=> Uroporphyrinogen III + H2O (R03165, EC 4.2.1.75). Catalysed by uroporphyrinogen-III synthase: J3U78_01470.
6) Uroporphyrinogen III => Coproporphyrinogen III. Uroporphyrinogen III <=> Coproporphyrinogen III + 4 CO2 (R03197, EC 4.1.1.37). Catalysed by uroporphyrinogen decarboxylase: hemE (J3U78_20845).
7) Coproporphyrinogen III => Coproporphyrin III. Coproporphyrinogen III + 3 Oxygen <=> Coproporphyrin III + 3 Hydrogen peroxide (R04178, EC 1.3.3.15). Catalysed by protoporphyrinogen/coproporphyrinogen III oxidase: hemY (J3U78_20855).
8) Coproporphyrin III => Fe-coproporphyrin III. Fe-coproporphyrin III + 2 H+ <=> Coproporphyrin III + Fe2+ (R11329, EC 4.99.1.9). Catalysed by protoporphyrin/coproporphyrin ferrochelatase: hemH (J3U78_20850).
9) Fe-coproporphyrin III => Heme. Fe-coproporphyrin III + 2 Hydrogen peroxide <=> Heme + 2 CO2 + 4 H2O (R11522, EC 1.3.98.5). Catalysed by hydrogen peroxide-dependent heme synthase: J3U78_18415.

[Reaction sequence 2 (genes listed for only part of it)]
1) L-Glutamate => L-Glutamyl-tRNA(Glu). Reaction R05578. No gene is listed for this step.
2) L-Glutamyl-tRNA(Glu) => (S)-4-Amino-5-oxopentanoate. Reaction R04109 (J3U78_01455), as in step 1 of reaction sequence 1.
3) (S)-4-Amino-5-oxopentanoate => 5-Aminolevulinate. Reaction R02272 (hemL, J3U78_09110), as in step 2 of reaction sequence 1.
4) 5-Aminolevulinate => Porphobilinogen. Reaction R00036 (hemB), as in step 3 of reaction sequence 1.
5) Porphobilinogen => Hydroxymethylbilane. Reaction R00084 (hemC), as in step 4 of reaction sequence 1.
6) Hydroxymethylbilane => Uroporphyrinogen III. Reaction R03165 (J3U78_01470), as in step 5 of reaction sequence 1.
7) Uroporphyrinogen III => Coproporphyrinogen III. Reaction R03197 (hemE), as in step 6 of reaction sequence 1.
8) Coproporphyrinogen III => Protoporphyrinogen IX. Coproporphyrinogen III + 2 S-Adenosyl-L-methionine <=> Protoporphyrinogen IX + 2 CO2 + 2 L-Methionine + 2 5'-Deoxyadenosine (R06895, EC 1.3.98.3). Catalysed by oxygen-independent coproporphyrinogen III oxidase: J3U78_01965, J3U78_08830.
9) Protoporphyrinogen IX => Protoporphyrin. Protoporphyrinogen IX + 3 Oxygen <=> Protoporphyrin + 3 Hydrogen peroxide (R03222, EC 1.3.3.4). Catalysed by protoporphyrinogen/coproporphyrinogen III oxidase: hemY.
10) Protoporphyrin => Heme. Protoporphyrin + Fe2+ <=> Heme + 2 H+ (R00310, EC 4.98.1.1). Catalysed by protoporphyrin/coproporphyrin ferrochelatase: hemH.

[Reaction sequence 3 (genes listed for only part of it)]
1) Cob(II)yrinate a,c diamide => Adenosyl cobyrinate a,c diamide. 2 ATP + 2 Cob(II)yrinate a,c diamide + [Reduced NADPH---hemoprotein reductase] <=> 2 Triphosphate + 2 Adenosyl cobyrinate a,c diamide + [Oxidized NADPH---hemoprotein reductase] (R12184, EC 2.5.1.17). Catalysed by cob(I)alamin adenosyltransferase: J3U78_18535; cob(I)alamin adenosyltransferase: J3U78_19500.
2) Adenosyl cobyrinate a,c diamide => Adenosyl cobyrinate hexaamide. Adenosyl cobyrinate a,c diamide + 4 L-Glutamine + 4 ATP + 4 H2O <=> Adenosyl cobyrinate hexaamide + 4 L-Glutamate + 4 Orthophosphate + 4 ADP (R05225, EC 6.3.5.10). Catalysed by adenosylcobyric acid synthase: J3U78_18515.
3) Adenosyl cobyrinate hexaamide => Adenosyl cobinamide. ATP + Adenosyl cobyrinate hexaamide + (R)-1-Aminopropan-2-ol <=> ADP + Orthophosphate + Adenosyl cobinamide (R07302, EC 6.3.1.10). Catalysed by adenosylcobinamide-phosphate synthase: cobD (J3U78_18500).
4) Adenosyl cobinamide => Adenosyl cobinamide phosphate. Adenosyl cobinamide + ATP <=> Adenosyl cobinamide phosphate + ADP (R05221, EC 2.7.1.156). Catalysed by adenosylcobinamide kinase / adenosylcobinamide-phosphate guanylyltransferase: J3U78_18510. Alternatively: Adenosyl cobinamide + GTP <=> Adenosyl cobinamide phosphate + GDP (R06558, EC 2.7.1.156). Catalysed by adenosylcobinamide kinase / adenosylcobinamide-phosphate guanylyltransferase: J3U78_18510.
  Alternative to steps 3-4: Adenosyl cobyrinate hexaamide => Adenosyl cobinamide phosphate. Adenosyl cobyrinate hexaamide + D-1-Aminopropan-2-ol O-phosphate + ATP <=> Adenosyl cobinamide phosphate + ADP + Orthophosphate (R06529, EC 6.3.1.10). Catalysed by adenosylcobinamide-phosphate synthase: cobD.
5) Adenosyl cobinamide phosphate => Adenosine-GDP-cobinamide. Adenosyl cobinamide phosphate + GTP <=> Adenosine-GDP-cobinamide + Diphosphate (R05222, EC 2.7.7.62). Catalysed by adenosylcobinamide kinase / adenosylcobinamide-phosphate guanylyltransferase: J3U78_18510.
6) New starting compound: Dimethylbenzimidazole => N1-(5-Phospho-alpha-D-ribosyl)-5,6-dimethylbenzimidazole. Reaction R04148. No gene is listed for this step.
7) N1-(5-Phospho-alpha-D-ribosyl)-5,6-dimethylbenzimidazole => alpha-Ribazole. N1-(5-Phospho-alpha-D-ribosyl)-5,6-dimethylbenzimidazole + H2O <=> alpha-Ribazole + Orthophosphate (R04594, EC 3.1.3.73). Catalysed by alpha-ribazole phosphatase: J3U78_18525.
8) Adenosine-GDP-cobinamide + alpha-Ribazole => Cobamide coenzyme. Cobamide coenzyme + GMP <=> Adenosine-GDP-cobinamide + alpha-Ribazole (R05223, EC 2.7.8.26). Catalysed by adenosylcobinamide-GDP ribazoletransferase: cobS (J3U78_18520).

[Further reactions]
  Cobyrinate => Cob(II)yrinate a,c diamide. Cobyrinate + 2 L-Glutamine + 2 ATP + 2 H2O <=> Cob(II)yrinate a,c diamide + 2 L-Glutamate + 2 ADP + 2 Orthophosphate (R05815, EC 6.3.5.11). Catalysed by cobyrinic acid a,c-diamide synthase: J3U78_19505.
  Hydrogenobyrinate => Hydrogenobyrinate a,c diamide. Hydrogenobyrinate + 2 L-Glutamine + 2 ATP + 2 H2O <=> Hydrogenobyrinate a,c diamide + 2 Orthophosphate + 2 L-Glutamate + 2 ADP (R05224, EC 6.3.5.9). Catalysed by cobyrinic acid a,c-diamide synthase: J3U78_19505.
  Cob(I)yrinate a,c diamide => Adenosyl cobyrinate a,c diamide. Cob(I)yrinate a,c diamide + ATP <=> Adenosyl cobyrinate a,c diamide + Triphosphate (R05220, EC 2.5.1.17). Catalysed by cob(I)alamin adenosyltransferase: J3U78_18535; cob(I)alamin adenosyltransferase: J3U78_19500.
  Uroporphyrinogen I => Coproporphyrinogen I. Uroporphyrinogen I <=> Coproporphyrinogen I + 4 CO2 (R04972, EC 4.1.1.37). Catalysed by uroporphyrinogen decarboxylase: hemE.
  Heme => Heme O. Heme + H2O + trans,trans-Farnesyl diphosphate <=> Heme O + Diphosphate (R07411, EC 2.5.1.141). Catalysed by heme o synthase: J3U78_06415, J3U78_07180.
  Heme O => Heme A. Heme O + H2O + 2 Acceptor <=> Heme A + 2 Reduced acceptor (R07412, EC 1.17.99.9). Catalysed by heme a synthase: J3U78_06420.
  Heme => Biliverdin-IX-delta + Fe2+. Heme + 3 Reduced acceptor + 3 Oxygen <=> Biliverdin-IX-delta + CO + Fe2+ + 3 Acceptor + 3 H2O (R11816, EC 1.14.99.58). Catalysed by heme oxygenase (biliverdin-IX-beta and delta-forming): J3U78_10810.
  Heme => Biliverdin-IX-beta + Fe2+. Heme + 3 Reduced acceptor + 3 Oxygen <=> Biliverdin-IX-beta + CO + Fe2+ + 3 Acceptor + 3 H2O (R11817, EC 1.14.99.58). Catalysed by heme oxygenase (biliverdin-IX-beta and delta-forming): J3U78_10810.
  Cob(I)alamin => Cobamide coenzyme. ATP + Cob(I)alamin <=> Triphosphate + Cobamide coenzyme (R01492, EC 2.5.1.17). Catalysed by cob(I)alamin adenosyltransferase: J3U78_18535; cob(I)alamin adenosyltransferase: J3U78_19500.
  L-Threonine O-3-phosphate => D-1-Aminopropan-2-ol O-phosphate. L-Threonine O-3-phosphate <=> D-1-Aminopropan-2-ol O-phosphate + CO2 (R06530, EC 4.1.1.81). Catalysed by threonine-phosphate decarboxylase: J3U78_18505.
  Cobinamide => Adenosyl cobinamide. ATP + Cobinamide <=> Triphosphate + Adenosyl cobinamide (R07268, EC 2.5.1.17). Catalysed by cob(I)alamin adenosyltransferase: J3U78_18535; cob(I)alamin adenosyltransferase: J3U78_19500.

Name of this pathway: Porphyrin metabolism - Sporosarcina sp. Te-1
KEGG pathway spoo00860
Class: Metabolism > Metabolism of cofactors and vitamins

[Modules complete in this genome]
  Heme biosynthesis, bacteria, glutamyl-tRNA => coproporphyrin III => heme (M00926)
